1496.3081.PATRIC.KEGGprot.bhi (csbl/cdifficile_diet_interactions): Chlorocyclohexane and chlorobenzene degradation
Organism: an organism or community that the file does not name
7 reactions and 3 genes.
The model file names no subsystems; reactions are grouped by the subsystem or pathway that their identifiers have in BiGG, VMH, KEGG or MetaCyc, so a group may be only a fragment of its pathway.
The model names genes by KEGG entries, such as pla:Plav_2252. These are probably homologs, not this organism's own genes.

- trans-4-Carboxymethylenebut-2-en-4-olide + H2O <-> Maleylacetate + H+ in the cytosol. 4-carboxymethylenebut-2-en-4-olide lactonohydrolase (EC 3.1.1.45), encoded by pla:Plav_2252.
- 4-Carboxymethylenebut-2-en-4-olide + H2O <-> H+ + Maleylacetate in the cytosol. 4-Carboxymethylenebut-2-en-4-olide lactonohydrolase (EC 3.1.1.45), encoded by pla:Plav_2252.
- 2,5-Dichloro-carboxymethylenebut-2-en-4-olide + H2O -> 2,5-Dichloro-4-oxohex-2-enedioate + H+ in the cytosol. 4-carboxymethylenebut-2-en-4-olide lactonohydrolase (EC 3.1.1.45), encoded by pla:Plav_2252.
- 2,3,5-Trichlorodienelactone + H2O -> 2,3,5-Trichloromaleylacetate + H+ in the cytosol. 2,3,5-trichlorodienelactone lactonohydrolase (EC 3.1.1.45), encoded by pla:Plav_2252.
- 3-Chloro-cis,cis-muconate + H+ <-> Cl- + Protoanemonin + CO2 in the cytosol. rxn03691 (EC 5.5.1.1), encoded by psuu:Psuf_018500.
- Chloroacetic acid + H2O <-> H+ + Cl- + Glycolate in the cytosol. Chloroacetic acid halidohydrolase (EC 3.8.1.2, 3.8.1.3), encoded by cdf:CD630_17350.
- Protoanemonin + H2O <-> cis-Acetylacrylate + H+ in the cytosol. Protoanemonin lactonohydrolase (EC 3.1.1.45), encoded by pla:Plav_2252.